Rectum.out.p_ctg.gfa.seq.fa.len.linear.fa.bin.1271 (ParkinsonLab/ChickenGIT_modeling): palmitoleate biosynthesis I (from (5Z)-dodec-5-enoate)
Organism: an organism or community that the file does not name
51 reactions and 5 genes.

- H+ + NADH + (2E)-Dodecenoyl-[acp] => NAD + Dodecanoyl-ACP in the cytosol. Dodecanoyl-[acyl-carrier protein]:malonyl-CoA C-acyltransferase(decarboxylating, oxoacyl- and enoyl-reducing) (EC 2.3.1.85, 2.3.1.86), encoded by sequence_1_449781_450443 or sequence_1_455707_456465 or sequence_1_931635_930046.
- H+ + Dodecanoyl-ACP + Malonyl-acyl-carrierprotein- => CO2 + 3-oxotetradecanoyl-acp + ACP in the cytosol. dodecanoyl-[acyl-carrier-protein]:malonyl-[acyl-carrier-protein] C-acyltransferase (decarboxylating) (EC 2.3.1.179, 2.3.1.41), encoded by sequence_1_449781_450443 or sequence_1_450465_451688 or sequence_1_931635_930046.
- H2O + Dodecanoyl-ACP => H+ + ACP + ddca in the cytosol. Dodecanoyl-[acyl-carrier-protein] hydrolase (EC 3.1.2.21), encoded by sequence_1_1069563_1067371.
- (R)-3-Hydroxybutanoyl-[acyl-carrier protein] => H2O + But-2-enoyl-[acyl-carrier protein] in the cytosol. (3R)-3-Hydroxybutanoyl-[acyl-carrier-protein] hydro-lyase (EC 4.2.1.59, 4.2.1.58, 4.2.1.60, 4.2.1.61), no gene assigned.
- H+ + NADH + But-2-enoyl-[acyl-carrier protein] => NAD + Butyryl-ACP in the cytosol. Butyryl-[acyl-carrier protein]:malonyl-CoA C-acyltransferase(decarboxylating, oxoacyl- and enoyl-reducing) (EC 2.3.1.85, 2.3.1.86), encoded by sequence_1_449781_450443 or sequence_1_455707_456465 or sequence_1_931635_930046.
- H+ + Butyryl-ACP + Malonyl-acyl-carrierprotein- => CO2 + 3-Oxohexanoyl-[acp] + ACP in the cytosol. butyryl-[acyl-carrier protein]:malonyl-[acyl-carrier-protein] C-acyltransferase (decarboxylating) (EC 2.3.1.179, 2.3.1.41), encoded by sequence_1_449781_450443 or sequence_1_450465_451688 or sequence_1_931635_930046.
- (R)-3-Hydroxyacyl-[acyl-carrier protein] <=> H2O + But-2-enoyl-[acyl-carrier protein] in the cytosol. 3-hydroxyacyl-[acyl-carrier-protein] dehydratase (n-C4:0) (EC 4.2.1.59, 4.2.1.58, 4.2.1.60, 4.2.1.61), no gene assigned.
- D-3-Hydroxyhexanoyl-[acp] <=> H2O + (2E)-Hexenoyl-[acp] in the cytosol. (3R)-3-Hydroxybutanoyl-[acyl-carrier-protein] hydro-lyase (EC 2.3.1.85, 2.3.1.86), encoded by sequence_1_449781_450443 or sequence_1_931635_930046.
- H+ + NADH + (2E)-Hexenoyl-[acp] => NAD + Hexanoyl-ACP in the cytosol. Hexanoyl-[acyl-carrier protein]:malonyl-CoA C-acyltransferase(decarboxylating, oxoacyl- and enoyl-reducing) (EC 2.3.1.85, 2.3.1.86), encoded by sequence_1_449781_450443 or sequence_1_455707_456465 or sequence_1_931635_930046.
- H+ + Hexanoyl-ACP + Malonyl-acyl-carrierprotein- => CO2 + 3-oxooctanoyl-acp + ACP in the cytosol. hexanoyl-[acyl-carrier protein]:malonyl-[acyl-carrier-protein] C-acyltransferase (decarboxylating) (EC 2.3.1.179, 2.3.1.41), encoded by sequence_1_449781_450443 or sequence_1_450465_451688 or sequence_1_931635_930046.
- R-3-hydroxypalmitoyl-acyl-carrierprotein- <=> H2O + (2E)-Hexadecenoyl-[acp] in the cytosol. (3R)-3-Hydroxypalmitoyl-[acyl-carrier-protein] hydro-lyase (EC 2.3.1.85, 2.3.1.86), encoded by sequence_1_449781_450443 or sequence_1_931635_930046.
- H+ + NADH + (2E)-Hexadecenoyl-[acp] => NAD + hexadecanoyl-acp in the cytosol. Hexadecanoyl-[acyl-carrier protein]:malonyl-CoA C-acyltransferase(decarboxylating, oxoacyl- and enoyl-reducing) (EC 2.3.1.85, 2.3.1.86), encoded by sequence_1_449781_450443 or sequence_1_455707_456465 or sequence_1_931635_930046.
- H+ + NADH + (2E)-Hexadecenoyl-[acp] => NAD + Palmitoyl-ACP in the cytosol. trans hexadecenoyl-[acp] reductase (EC 1.3.1.9), encoded by sequence_1_455707_456465.
- H+ + Malonyl-acyl-carrierprotein- + Palmitoyl-ACP => CO2 + ACP + 3-Oxooctadecanoyl-[acyl-carrier protein] in the cytosol. 3-oxoacyl-[acyl-carrier-protein] synthase (n-C18:0) (EC 2.3.1.179, 2.3.1.41), encoded by sequence_1_450465_451688.
- (R)-3-Hydroxydecanoyl-[acyl-carrier protein] <=> H2O + (2E)-Decenoyl-[acp] in the cytosol. (3R)-3-Hydroxybutanoyl-[acyl-carrier-protein] hydro-lyase (EC 2.3.1.85, 2.3.1.86), encoded by sequence_1_449781_450443 or sequence_1_931635_930046.
- H+ + NADH + (2E)-Decenoyl-[acp] => NAD + Decanoyl-ACP in the cytosol. Decanoyl-[acyl-carrier protein]:malonyl-CoA C-acyltransferase(decarboxylating, oxoacyl- and enoyl-reducing) (EC 2.3.1.85, 2.3.1.86), encoded by sequence_1_449781_450443 or sequence_1_455707_456465 or sequence_1_931635_930046.
- H+ + Decanoyl-ACP + Malonyl-acyl-carrierprotein- => CO2 + 3-oxododecanoyl-acp + ACP in the cytosol. Decanoyl-[acyl-carrier protein]:malonyl-[acyl-carrier-protein] C-acyltransferase (decarboxylating) (EC 2.3.1.179, 2.3.1.41), encoded by sequence_1_449781_450443 or sequence_1_450465_451688 or sequence_1_931635_930046.
- H2O + Decanoyl-ACP => H+ + ACP + Decanoate in the cytosol. fatty-acyl-ACP hydrolase (EC 3.1.2.14), no gene assigned.
- (R)-3-Hydroxyoctanoyl-[acyl-carrier protein] => H2O + (2E)-Octenoyl-[acp] in the cytosol. (3R)-3-Hydroxybutanoyl-[acyl-carrier-protein] hydro-lyase (EC 2.3.1.85, 2.3.1.86), encoded by sequence_1_449781_450443 or sequence_1_931635_930046.
- H+ + NADH + (2E)-Octenoyl-[acp] => NAD + Octanoyl-ACP in the cytosol. Octanoyl-[acyl-carrier protein]:malonyl-CoA C-acyltransferase(decarboxylating, oxoacyl- and enoyl-reducing) (EC 2.3.1.85, 2.3.1.86), encoded by sequence_1_449781_450443 or sequence_1_455707_456465 or sequence_1_931635_930046.
- H+ + Octanoyl-ACP + Malonyl-acyl-carrierprotein- => CO2 + 3-oxodecanoyl-acp + ACP in the cytosol. Octanoyl-[acyl-carrier protein]:malonyl-[acyl-carrier-protein] C-acyltransferase (decarboxylating) (EC 2.3.1.179, 2.3.1.41), encoded by sequence_1_449781_450443 or sequence_1_450465_451688 or sequence_1_931635_930046.
- H2O + Octanoyl-ACP => H+ + ACP + octanoate in the cytosol. fatty-acyl-ACP hydrolase (EC 3.1.2.14), no gene assigned.
- HMA <=> H2O + (2E)-Tetradecenoyl-[acp] in the cytosol. (3R)-3-Hydroxypalmitoyl-[acyl-carrier-protein] hydro-lyase (EC 2.3.1.85, 2.3.1.86), encoded by sequence_1_449781_450443 or sequence_1_931635_930046.
- H+ + NADH + (2E)-Tetradecenoyl-[acp] => NAD + Myristoyl-ACP in the cytosol. Tetradecanoyl-[acyl-carrier protein]:malonyl-CoA C-acyltransferase(decarboxylating, oxoacyl- and enoyl-reducing) (EC 2.3.1.85, 2.3.1.86), encoded by sequence_1_449781_450443 or sequence_1_455707_456465 or sequence_1_931635_930046.
- H+ + Myristoyl-ACP + Malonyl-acyl-carrierprotein- => CO2 + 3-oxohexadecanoyl-acp + ACP in the cytosol. Tetradecanoyl-[acyl-carrier protein]:malonyl-[acyl-carrier-protein] C-acyltransferase (decarboxylating) (EC 2.3.1.179, 2.3.1.41), encoded by sequence_1_449781_450443 or sequence_1_450465_451688 or sequence_1_931635_930046.
- H2O + Myristoyl-ACP => H+ + ACP + Myristic acid in the cytosol. fatty-acyl-ACP hydrolase (EC 3.1.2.14), no gene assigned.
- H+ + NADH + trans-2,3-Dehydroacyl-[acyl-carrier protein] => NAD + Acyl-[acyl-carrier protein] in the cytosol. acyl-[acyl-carrier-protein]:NAD+ oxidoreductase (EC 1.3.1.9), encoded by sequence_1_455707_456465.
- R-3-hydroxypalmitoyl-acyl-carrierprotein- <=> H2O + 2-Hexadecenoyl-[acyl-carrier protein] in the cytosol. (3R)-3-Hydroxypalmitoyl-[acyl-carrier protein] hydro-lyase (EC 4.2.1.59, 4.2.1.58, 4.2.1.60, 4.2.1.61), no gene assigned.
- H+ + NADH + (2E)-Octadecenoyl-[acp] => NAD + Stearoyl-[acyl-carrier protein] in the cytosol. rxn07579 (EC 1.3.1.9), encoded by sequence_1_455707_456465.
- H2O + Stearoyl-[acyl-carrier protein] => H+ + ACP + ocdca in the cytosol. RXN-9548 (EC 3.1.2.14), no gene assigned.
- (R)-3-hydroxy-cis-dodec-5-enoyl-[acyl-carrier protein] => H2O + trans-3-cis-5-dodecenoyl-[acyl-carrier protein] in the cytosol. 3-hydroxyacyl-[acyl-carrier-protein] dehydratase (n-C12:1) (EC 4.2.1.59, 4.2.1.58, 4.2.1.60, 4.2.1.61), no gene assigned.
- H+ + NADH + trans-3-cis-5-dodecenoyl-[acyl-carrier protein] <=> NAD + cis-dodec-5-enoyl-[acyl-carrier protein] in the cytosol. enoyl-[acyl-carrier-protein] reductase (NADH) (n-C12:1) (EC 1.3.1.9), encoded by sequence_1_455707_456465.
- H+ + Malonyl-acyl-carrierprotein- + cis-dodec-5-enoyl-[acyl-carrier protein] => CO2 + ACP + 3-oxo-cis-myristol-7-eoyl-[acyl-carrier protein] in the cytosol. 3-oxoacyl-[acyl-carrier-protein] synthase (n-C14:1) (EC 2.3.1.179, 2.3.1.41), encoded by sequence_1_450465_451688.
- (R)-3-hydroxy-cis-myristol-7-eoyl-[acyl-carrier protein] => H2O + trans-3-cis-7-myristoleoyl-[acyl-carrier protein] in the cytosol. 3-hydroxyacyl-[acyl-carrier-protein] dehydratase (n-C14:1) (EC 4.2.1.59, 4.2.1.58, 4.2.1.60, 4.2.1.61), no gene assigned.
- H+ + NADH + trans-3-cis-7-myristoleoyl-[acyl-carrier protein] <=> NAD + Tetradecenoyl-ACP in the cytosol. enoyl-[acyl-carrier-protein] reductase (NADH) (n-C14:1) (EC 1.3.1.9), encoded by sequence_1_455707_456465.
- H+ + Malonyl-acyl-carrierprotein- + Tetradecenoyl-ACP => CO2 + ACP + 3-oxo-cis-palm-9-eoyl-[acyl-carrier protein] in the cytosol. 3-oxoacyl-[acyl-carrier-protein] synthase (n-C16:1) (EC 2.3.1.179, 2.3.1.41), encoded by sequence_1_450465_451688.
- (R)-3-hydroxy-cis-palm-9-eoyl-[acyl-carrier protein] => H2O + trans-3-cis-9-palmitoleoyl-[acyl-carrier protein] in the cytosol. 3-hydroxyacyl-[acyl-carrier-protein] dehydratase (n-C16:1) (EC 4.2.1.59, 4.2.1.58, 4.2.1.60, 4.2.1.61), no gene assigned.
- H+ + NADH + trans-3-cis-9-palmitoleoyl-[acyl-carrier protein] <=> NAD + Hexadecenoyl-ACP in the cytosol. enoyl-[acyl-carrier-protein] reductase (NADH) (n-C16:1) (EC 1.3.1.9), encoded by sequence_1_455707_456465.
- H+ + Malonyl-acyl-carrierprotein- + Hexadecenoyl-ACP => CO2 + ACP + 3-oxo-cis-vacc-11-enoyl-[acyl-carrier protein] in the cytosol. 3-oxoacyl-[acyl-carrier-protein] synthase (n-C18:1) (EC 2.3.1.179, 2.3.1.41), encoded by sequence_1_450465_451688.
- R-3-Hydroxyoctadecanoyl-acyl-carrierprotein- => H2O + trans-octadec-2-enoyl-[acyl-carrier protein] in the cytosol. 3-hydroxyacyl-[acyl-carrier-protein] dehydratase (n-C18:0) (EC 4.2.1.59, 4.2.1.58, 4.2.1.60, 4.2.1.61), no gene assigned.
- (R)-3-hydroxy-cis-vacc-11-enoyl-[acyl-carrier protein] => H2O + trans-3-cis-11-vacceoyl-[acyl-carrier protein] in the cytosol. 3-hydroxyacyl-[acyl-carrier-protein] dehydratase (n-C18:1) (EC 4.2.1.59, 4.2.1.58, 4.2.1.60, 4.2.1.61), no gene assigned.
- H+ + NADH + trans-3-cis-11-vacceoyl-[acyl-carrier protein] <=> NAD + Octadecenoyl-ACP in the cytosol. enoyl-[acyl-carrier-protein] reductase (NADH) (n-C18:1) (EC 1.3.1.9), encoded by sequence_1_455707_456465.
- H+ + Malonyl-acyl-carrierprotein- + cis-dec-3-enoyl-[acyl-carrier protein] => CO2 + ACP + 3-oxo-cis-dodec-5-enoyl-[acyl-carrier protein] in the cytosol. 3-oxoacyl-[acyl-carrier-protein] synthase (n-C12:1) (EC 2.3.1.179, 2.3.1.41), encoded by sequence_1_450465_451688.
- H2O + Octadecanoyl-ACP => H+ + ACP + ocdca in the cytosol. fatty-acyl-ACP hydrolase (EC 3.1.2.14), no gene assigned.
- 12 H+ + 8 NADPH + 4 Malonyl-acyl-carrierprotein- + Iso-C6:0 ACP => 4 H2O + 4 CO2 + 8 NADP + 4 ACP + Iso-C14:0 ACP in the cytosol. b-ketoacyl synthetase (Iso-C14:0) (EC 2.3.1.179, 2.3.1.41), encoded by sequence_1_450465_451688.
- 12 H+ + 8 NADPH + 4 Malonyl-acyl-carrierprotein- + Iso-C7:0 ACP => 4 H2O + 4 CO2 + 8 NADP + 4 ACP + iso-C15:0 ACP in the cytosol. b-ketoacyl synthetase (Iso-C15:0) (EC 2.3.1.179, 2.3.1.41), encoded by sequence_1_450465_451688.
- 15 H+ + 10 NADPH + 5 Malonyl-acyl-carrierprotein- + Fatty Acid (n-C5:0 ACP) => 5 H2O + 5 CO2 + 10 NADP + 5 ACP + pentadecanoyl-ACP (n-C15:0ACP) in the cytosol. b-ketoacyl synthetase (C15:0) (EC 2.3.1.179, 2.3.1.41), encoded by sequence_1_450465_451688.
- 15 H+ + 10 NADPH + 5 Malonyl-acyl-carrierprotein- + Iso-C6:0 ACP => 5 H2O + 5 CO2 + 10 NADP + 5 ACP + Iso-C16:0 ACP in the cytosol. b-ketoacyl synthetase (Iso-C16:0) (EC 2.3.1.179, 2.3.1.41), encoded by sequence_1_450465_451688.
- 18 H+ + 12 NADPH + 6 Malonyl-acyl-carrierprotein- + Fatty Acid (n-C5:0 ACP) => 6 H2O + 6 CO2 + 12 NADP + 6 ACP + heptadecanoyl-ACP (n-C17:0ACP) in the cytosol. b-ketoacyl synthetase (C17:0) (EC 2.3.1.179, 2.3.1.41), encoded by sequence_1_450465_451688.
- H+ + Malonyl-acyl-carrierprotein- => CO2 + Acetyl-ACP in the cytosol. MALONYL-ACPDECARBOX-RXN (EC 2.3.1.179, 2.3.1.41), encoded by sequence_1_450465_451688.
- H+ + Malonyl-acyl-carrierprotein- + Acetyl-ACP => CO2 + Acetoacetyl-ACP + ACP in the cytosol. Acyl-[acyl-carrier-protein]:malonyl-[acyl-carrier-protein] C-acyltransferase (decarboxylating) (EC 2.3.1.179, 2.3.1.41), encoded by sequence_1_449781_450443 or sequence_1_450465_451688 or sequence_1_931635_930046.